A KEGG organism pathway
Organism: Candidatus Carsonella ruddii HC (Prokaryotes > Bacteria > other Gammaproteobacteria > Carsonella)
The steps and any description are KEGG's general ones. This genome's genes are matched to them by orthology.

## Genes
- rpoA (A353_0175): DNA-directed RNA polymerase subunit alpha [K03040; EC 2.7.7.6]
- rpoB (A353_0202): DNA-directed RNA polymerase subunit beta [K03043; EC 2.7.7.6]
- rpoC (A353_0201): DNA-directed RNA polymerase subunit beta' [K03046; EC 2.7.7.6]

Name of this pathway: RNA polymerase - Candidatus Carsonella ruddii HC
KEGG pathway crh03020
Class: Genetic Information Processing > Transcription
